One subsystem of 1828556.0 (lanl/friendlyNets), a genome-scale metabolic model of Butyricicoccus sp. N54.MGS-46: 11 reactions and 22 genes.
The model file names no subsystems; reactions are grouped by the subsystem or pathway that their identifiers have in BiGG, VMH, KEGG or MetaCyc, so a group may be only a fragment of its pathway.

- H2O + 2 ATP + CO2 + NH3 → Carbamoylphosphate + 2 ADP + Phosphate + 3 H+ in the cytosol. Carbon-dioxide:ammonia ligase (ADP-forming,carbamate-phosphorylating) (EC 6.3.4.16, 6.3.4.16-), encoded by WP_117489902.1.
- L-Glutamine + H2O + ATP + L-Aspartate → L-Asparagine + PPi + AMP + L-Glutamate + 2 H+ in the cytosol. L-aspartate:L-glutamine amido-ligase (AMP-forming) (EC 6.3.5.4), encoded by WP_117489125.1.
- L-Glutamine + D-fructose-6-phosphate ⇌ L-Glutamate + D-Glucosamine phosphate in the cytosol. L-glutamine:D-fructose-6-phosphate isomerase (deaminating) (EC 2.6.1.16), encoded by WP_117490424.1 or WP_118481141.1 or WP_270477015.1.
- ATP + NH3 + L-Glutamate → ADP + Phosphate + L-Glutamine + H+ in the cytosol. L-Glutamate:ammonia ligase (ADP-forming) (EC 6.3.1.2), encoded by WP_117751800.1 or WP_118478894.1.
- H2O + L-Glutamine → NH3 + L-Glutamate in the cytosol. L-Glutamine amidohydrolase (EC 3.5.1.2, 3.5.1.38, 6.3.5.4), encoded by WP_270478464.1 or WP_119214838.1 or WP_270477117.1.
- H2O + NADP + L-Glutamate ⇌ NADPH + NH3 + 2-Oxoglutarate + H+ in the cytosol. L-Glutamate:NADP+ oxidoreductase (deaminating) (EC 1.4.1.3, 1.4.1.4), encoded by WP_118761101.1 or WP_110436144.1.
- 2-Oxoglutarate + L-Aspartate ⇌ L-Glutamate + Oxaloacetate in the cytosol. L-Aspartate:2-oxoglutarate aminotransferase (EC 2.6.1.1), encoded by WP_118480589.1 or WP_270479116.1 or WP_118480261.1 or WP_199667353.1 or WP_118753390.1 or WP_116705107.1 or WP_110436717.1 or WP_270479116.1.
- NADP + 2 L-Glutamate ⇌ NADPH + 2-Oxoglutarate + L-Glutamine + H+ in the cytosol. L-Glutamate:NADP+ oxidoreductase (transaminating) (EC 1.4.1.13), encoded by WP_110436144.1.
- H2O + L-Asparagine → NH3 + L-Aspartate in the cytosol. L-Asparagine amidohydrolase (EC 3.5.1.1, 3.5.1.38), encoded by WP_270477097.1.
- Citrulline + ATP + L-Aspartate → PPi + AMP + 2 H+ + L-Argininosuccinate in the cytosol. L-Citrulline:L-aspartate ligase (AMP-forming) (EC 6.3.4.5), encoded by WP_117487980.1.
- L-Argininosuccinate ⇌ L-Arginine + Fumarate in the cytosol. 2-(Nomega-L-arginino)succinate arginine-lyase (fumarate-forming) (EC 4.3.2.1), encoded by WP_118480142.1.

Genes: WP_117489125.1, WP_118480142.1, WP_117490424.1, WP_118481141.1, WP_270477015.1, WP_117751800.1, WP_118478894.1, WP_117489902.1, WP_270478464.1, WP_119214838.1, WP_270477117.1, WP_118761101.1, WP_110436144.1, WP_118480589.1, WP_270479116.1, WP_118480261.1, WP_199667353.1, WP_118753390.1, WP_116705107.1, WP_110436717.1, WP_117487980.1, WP_270477097.1

Subsystem: Alanine, aspartate and glutamate metabolism